blankName (saracardoso/Metabolic_Models): Transport reactions (part 18 of 20)
Organism: Homo sapiens
4034 reactions and 586 genes.

- Deoxycholic acid-3glucuronide, CDA-3G [cytosol] → Deoxycholic acid-3glucuronide, CDA-3G [endoplasmic reticulum]. Glucuronidated Compound Transport (DCA-3G), no gene assigned. Closed in the default model.
- ATP [cytosol] + H2O [cytosol] + Hyocholic acid-24glucuronide, HCA-24G [cytosol] → ADP [cytosol] + H+ [cytosol] + Pi [cytosol] + Hyocholic acid-24glucuronide, HCA-24G [extracellular]. Glucuronidated bile acid excretion (HCA-24G), encoded by ABCC2 or ABCB11 or ABCC3 or ABCG2. PMID 10529008, 25210150. Closed in the default model.
- Hyocholic acid-24glucuronide, HCA-24G [cytosol] → Hyocholic acid-24glucuronide, HCA-24G [endoplasmic reticulum]. Glucuronidated Compound Transport (HCA-24G), no gene assigned. Closed in the default model.
- ATP [cytosol] + H2O [cytosol] + Hyocholic acid-6glucuronide, HCA-6G [cytosol] → ADP [cytosol] + H+ [cytosol] + Pi [cytosol] + Hyocholic acid-6glucuronide, HCA-6G [extracellular]. Glucuronidated bile acid excretion (HCA-6G), encoded by ABCC2 or ABCB11 or ABCC3 or ABCG2. PMID 10529008, 25210150. Closed in the default model.
- Hyocholic acid-6glucuronide, HCA-6G [cytosol] → Hyocholic acid-6glucuronide, HCA-6G [endoplasmic reticulum]. Glucuronidated Compound Transport (HCA-6G), no gene assigned. Closed in the default model.
- ATP [cytosol] + H2O [cytosol] + Hyodeoxycholic acid-24glucuronide, HDCA-24G [cytosol] → ADP [cytosol] + H+ [cytosol] + Pi [cytosol] + Hyodeoxycholic acid-24glucuronide, HDCA-24G [extracellular]. Glucuronidated bile acid excretion (HDCA-24G), encoded by ABCC2 or ABCB11 or ABCC3 or ABCG2. PMID 10529008, 25210150. Closed in the default model.
- Hyodeoxycholic acid-24glucuronide, HDCA-24G [cytosol] → Hyodeoxycholic acid-24glucuronide, HDCA-24G [endoplasmic reticulum]. Glucuronidated Compound Transport (HDCA-24G), no gene assigned. Closed in the default model.
- ATP [cytosol] + H2O [cytosol] + Hyodeoxycholic acid-6glucuronide, HDCA-6G [cytosol] → ADP [cytosol] + H+ [cytosol] + Pi [cytosol] + Hyodeoxycholic acid-6glucuronide, HDCA-6G [extracellular]. Glucuronidated bile acid excretion (HDCA-6G), encoded by ABCC2 or ABCB11 or ABCC3 or ABCG2. PMID 10529008, 25210150. Closed in the default model.
- Hyodeoxycholic acid-6glucuronide, HDCA-6G [cytosol] → Hyodeoxycholic acid-6glucuronide, HDCA-6G [endoplasmic reticulum]. Glucuronidated Compound Transport (HDCA-6G), no gene assigned. Closed in the default model.
- ATP [cytosol] + H2O [cytosol] + Lithocholic acid-24glucuronide, CDCA-24G [cytosol] → ADP [cytosol] + H+ [cytosol] + Pi [cytosol] + Lithocholic acid-24glucuronide, CDCA-24G [extracellular]. Glucuronidated bile acid excretion (LCA-24G), encoded by ABCC2 or ABCB11 or ABCC3 or ABCG2. PMID 10529008, 25210150. Closed in the default model.
- Lithocholic acid-24glucuronide, CDCA-24G [cytosol] → Lithocholic acid-24glucuronide, CDCA-24G [endoplasmic reticulum]. Glucuronidated Compound Transport (LCA-24G), no gene assigned. Closed in the default model.
- ATP [cytosol] + H2O [cytosol] + Lithocholic acid-3glucuronide, CDCA-3G [cytosol] → ADP [cytosol] + H+ [cytosol] + Pi [cytosol] + Lithocholic acid-3glucuronide, CDCA-3G [extracellular]. Glucuronidated bile acid excretion (LCA-3G), encoded by ABCC2 or ABCB11 or ABCC3 or ABCG2. PMID 10529008, 25210150. Closed in the default model.
- Lithocholic acid-3glucuronide, CDCA-3G [cytosol] → Lithocholic acid-3glucuronide, CDCA-3G [endoplasmic reticulum]. Glucuronidated Compound Transport (LCA-3G), no gene assigned. Closed in the default model.
- hyodeoxycholate [cytosol] → hyodeoxycholate [endoplasmic reticulum]. Bile salt transport (hyodeoxycholic acid), no gene assigned. PMID 15975683. Closed in the default model.
- 1-alpha,25-dihydroxyvitamin D2 [mitochondria] ⇌ 1-alpha,25-dihydroxyvitamin D2 [cytosol]. 1A25HVITD2tm, no gene assigned.
- 1-alpha,25-dihydroxyvitamin D2 [cytosol] ⇌ 1-alpha,25-dihydroxyvitamin D2 [extracellular]. 1A25HVITD2t, no gene assigned.
- H+ [inner mitochondria] → H+ [mitochondria]. Htmi, encoded by SLC25A14 or UCP1 or SLC25A27 or UCP3 or UCP2. Closed in the default model.
- biomass [cytosol] → biomass [extracellular]. MAR10023, no gene assigned.
- acyl-CoA pool [cytosol] ⇌ acyl-CoA pool [peroxisome]. acyl-CoA pool transport (Cytosol to Peroxisome), no gene assigned.
- TAG-chylomicron pool [cytosol] → TAG-chylomicron pool [extracellular]. TAG-chylomicron pool transport (Cytosol to Extracellular), no gene assigned.
- TAG-chylomicron pool [cytosol] ⇌ TAG-chylomicron pool [lysosome]. TAG-chylomicron pool transport (Cytosol to Lysosome), no gene assigned.
- 1,2-diacylglycerol-LD-PC pool [cytosol] ⇌ 1,2-diacylglycerol-LD-PC pool [Golgi apparatus]. 1,2-diacylglycerol-LD-PC pool transport(Cytosol to Golgi apparatus), no gene assigned.
- 1,2-diacylglycerol-LD-PC pool [cytosol] ⇌ 1,2-diacylglycerol-LD-PC pool [nucleus]. 1,2-diacylglycerol-LD-PC pool transport(Cytosol to Nucleus), no gene assigned.
- 1,2-diacylglycerol-LD-PC pool [cytosol] → 1,2-diacylglycerol-LD-PC pool [extracellular]. 1,2-diacylglycerol-LD-PC pool transport(Cytosol to Extracellular), no gene assigned. Closed in the default model.
- 1,2-diacylglycerol-LD-PI pool [cytosol] ⇌ 1,2-diacylglycerol-LD-PI pool [nucleus]. 1,2-diacylglycerol-LD-PI pool transport(Cytosol to Extracellular), no gene assigned.
- CDP-diacylglycerol-CL pool [cytosol] ⇌ CDP-diacylglycerol-CL pool [mitochondria]. CDP-diacylglycerol-CL pool transport(Cytosol to Mitochondria), no gene assigned.
- fatty acid-chylomicron pool [cytosol] → fatty acid-chylomicron pool [extracellular]. fatty acid-chylomicron pool transport(Cytosol to Extracellular), no gene assigned.
- fatty acid-VLDL pool [cytosol] → fatty acid-VLDL pool [extracellular]. fatty acid-VLDL pool transport(Cytosol to Extracellular), no gene assigned.
- phosphatidate-LD-PI pool [cytosol] ⇌ phosphatidate-LD-PI pool [mitochondria]. phosphatidate-LD-PI pool transport(Cytosol to Mitochondria), no gene assigned.
- phosphatidate-LD-PI pool [cytosol] → phosphatidate-LD-PI pool [endoplasmic reticulum]. phosphatidate-LD-PI pool transport(Cytosol to Endoplasmic reticulum), no gene assigned. Closed in the default model.
- [protein] [cytosol] ⇌ [protein] [endoplasmic reticulum]. protein transport (Cytosol to Endoplasmic reticulum), no gene assigned.
- N-formyl-L-glutamate [cytosol] → N-formyl-L-glutamate [extracellular]. N-formyl-L-glutamate transport (Cytosol to Extracellular), no gene assigned. Closed in the default model.
- ATP [cytosol] + H2O [cytosol] + taurodehydrocholic acid [cytosol] → ADP [cytosol] + H+ [cytosol] + Pi [cytosol] + taurodehydrocholic acid [extracellular]. MAR10100, encoded by ABCB11 or ABCC3. PMID 17404808, 19498215.
- ATP [cytosol] + H2O [cytosol] + taurohyocholic acid [cytosol] → ADP [cytosol] + H+ [cytosol] + Pi [cytosol] + taurohyocholic acid [extracellular]. MAR10101, encoded by ABCB11 or ABCC3. PMID 17404808, 19498215.
- ATP [cytosol] + H2O [cytosol] + glycohyocholic acid [cytosol] → ADP [cytosol] + H+ [cytosol] + Pi [cytosol] + glycohyocholic acid [extracellular]. MAR10102, encoded by ABCB11 or ABCC3. PMID 17404808, 19498215.
- ATP [cytosol] + H2O [cytosol] + glycodehydrocholic acid [cytosol] → ADP [cytosol] + H+ [cytosol] + Pi [cytosol] + glycodehydrocholic acid [extracellular]. MAR10109, encoded by ABCB11 or ABCC3. PMID 17404808, 19498215.
- ATP [cytosol] + H2O [cytosol] + tauro-omega-muricholic acid [cytosol] → ADP [cytosol] + H+ [cytosol] + Pi [cytosol] + tauro-omega-muricholic acid [extracellular]. MAR10117, encoded by ABCB11 or ABCC3. PMID 17404808, 19498215.
- ATP [cytosol] + H2O [cytosol] + glycohyodeoxycholic acid [cytosol] → ADP [cytosol] + H+ [cytosol] + Pi [cytosol] + glycohyodeoxycholic acid [extracellular]. MAR10126, encoded by ABCB11 or ABCC3. PMID 17404808, 19498215.
- activation-ppara [nucleus] → activation-ppara [cytosol]. MAR00025, encoded by ME1 or TRIB3 or SULT2A1 or HMGCS1 or G0S2 or SLC27A1 or GLIPR1 or RGL1 or TNFRSF21 or TIAM2 or PLIN2 or NPAS2 or TXNRD1. PMID 12505311, 14999402, 19710929, 17604218, 16476485, 18288277, 16503871, 10529898, 11330046. Closed in the default model.
- activation-ppara [cytosol] → activation-ppara [nucleus]. MAR00030, encoded by PDK4 or ABCB4 or FAS or SREBF1 or SCD or PLTP or SULT2A1 or CBX1 or CPT1A or APOA5 or EHHADH or ACADM or APOA1 or SLC27A1 or HMGCS2 or FADS2 or CD36 or MTTP or PLIN2 or FADS1 or ACSL1 or UGT2B4 or CPT2 or APOA2 or ACOX1 or FABP1 or ABCA1 or PLIN1 or PEX11A or SLC27A4 or GPD1 or ANGPTL4 or FASN or LPL or CIDEA or PNPLA2 or DGAT1 or PDIA2 or CYP4A11 or ACACA. PMID 12505311, 14999402, 19710929, 17604218, 16476485, 18288277, 16503871, 10529898, 11330046. Closed in the default model.
- 7alpha,12alpha-dihydroxycholest-4-en-3-one [endoplasmic reticulum] + ATP [endoplasmic reticulum] + H2O [endoplasmic reticulum] → 7alpha,12alpha-dihydroxycholest-4-en-3-one [cytosol] + ADP [endoplasmic reticulum] + H+ [endoplasmic reticulum] + Pi [endoplasmic reticulum]. MAR01592, no gene assigned. PMID 12543708. Closed in the default model.
- 7alpha,12alpha-dihydroxycholest-4-en-3-one [cytosol] → 7alpha,12alpha-dihydroxycholest-4-en-3-one [endoplasmic reticulum]. MAR01593, no gene assigned. PMID 12543708. Closed in the default model.
- 7alpha,12alpha-dihydroxycholest-4-en-3-one [cytosol] + ATP [cytosol] + H2O [cytosol] → ADP [cytosol] + H+ [cytosol] + Pi [cytosol] + 7alpha,12alpha-dihydroxycholest-4-en-3-one [extracellular]. Transport of 7Alpha, 12Alpha-Dihydroxycholest-4-En-3-One, Active Transport, encoded by ABCB11 or ABCC3 or ABCC11. PMID 19498215. Closed in the default model.
- guanidine [cytosol] → guanidine [extracellular]. MAR09581, encoded by SLC22A3 or SLC22A1. Closed in the default model.
- guanidine [extracellular] + H+ [extracellular] → guanidine [cytosol] + H+ [cytosol]. MAR09582, encoded by SLC47A1 or SLC47A2. Closed in the default model.
- metformin [cytosol] → metformin [extracellular]. MAR09583, encoded by SLC22A2 or SLC22A1. Closed in the default model.
- H+ [extracellular] + metformin [extracellular] → H+ [cytosol] + metformin [cytosol]. MAR09584, encoded by SLC47A1 or SLC47A2. Closed in the default model.
- cholesterol [cytosol] ⇌ cholesterol [extracellular]. MAR00018, encoded by NPC1L1.
- cholesterol-ester pool [extracellular] → cholesterol-ester pool [lysosome]. MAR00019, encoded by SCARB1.
- cholesterol-ester pool [lysosome] → cholesterol-ester pool [endoplasmic reticulum]. MAR03597, no gene assigned. Closed in the default model.
- cholesterol-ester pool [cytosol] ⇌ cholesterol-ester pool [endoplasmic reticulum]. MAR00020, no gene assigned.
- glycerol [cytosol] ⇌ glycerol [extracellular]. MAR00444, encoded by AQP7 or AQP3 or AQP7B. PMID 9124577.
- glycerol [extracellular] + H2O [extracellular] → glycerol [cytosol] + H2O [cytosol]. Water And Glycerol Transport by Aqp, encoded by AQP9 or AQP10 or AQP7 or AQP3. Closed in the default model.
- glycerol [cytosol] ⇌ glycerol [mitochondria]. MAR00446, no gene assigned. PMID 9124577.
- ATP [cytosol] + H2O [cytosol] + PE-LD pool [cytosol] → ADP [cytosol] + H+ [cytosol] + PE-LD pool [extracellular] + Pi [cytosol]. MAR00469, no gene assigned. PMID 12663868, 16622704, 17404808. Closed in the default model.
- ATP [cytosol] + H2O [cytosol] + PE-LD pool [extracellular] → ADP [cytosol] + H+ [cytosol] + PE-LD pool [cytosol] + Pi [cytosol]. Phosphatidylethanolamine Flippase (EC 3.6.3.1), encoded by ABCB4 or ATP8A1 or ATP10A. PMID 10198212, 10856717, 11353404. Closed in the default model.
- PE-LD pool [cytosol] ⇌ PE-LD pool [mitochondria]. MAR08528, no gene assigned.
- PE-LD pool [cytosol] → PE-LD pool [endoplasmic reticulum]. MAR00464, no gene assigned. Closed in the default model.
- ATP [cytosol] + H2O [cytosol] + PE-LD pool [cytosol] → ADP [cytosol] + H+ [cytosol] + PE-LD pool [mitochondria] + Pi [cytosol]. Phosphatidylethanolamine Flippase (EC 3.6.3.1), encoded by ATP8A1 or ATP10A. PMID 10198212, 10856717, 11353404.
- PE-LD pool [extracellular] ⇌ PE-LD pool [cytosol]. Phosphatidylethanolamine Transport (EC 2.3.1.12), no gene assigned. PMID 11591435, 12814641, 15599942, 1679347, 7487879, 8188243.
- ATP [endoplasmic reticulum] + cholesterol [endoplasmic reticulum] + H2O [endoplasmic reticulum] → ADP [endoplasmic reticulum] + cholesterol [cytosol] + H+ [endoplasmic reticulum] + Pi [endoplasmic reticulum]. MAR01910, no gene assigned. PMID 15209530. Closed in the default model.
- ATP [cytosol] + cholesterol [cytosol] + H2O [cytosol] → ADP [cytosol] + cholesterol [extracellular] + H+ [cytosol] + Pi [cytosol]. MAR01911, encoded by (ABCG5 and ABCG8) or ABCA1 or ABCG1. PMID 12663868, 16622704, 17404808.
- cholesterol + PAPS → cholesterol-sulfate + H+ + PAP in the cytosol. MAR01919 (EC 2.8.2.2), encoded by SULT2B1 or SULT1A3.
- cholesterol-sulfate [cytosol] → cholesterol-sulfate [endoplasmic reticulum]. MAR07949, no gene assigned. Closed in the default model.
- cholesterol-sulfate [cytosol] → cholesterol-sulfate [extracellular]. Transport of Cholesterol Sulfate, Extracellular Space, within Lipoproteins, no gene assigned. PMID 10998465.
- cholesterol [cytosol] → cholesterol [mitochondria]. MAR01915, no gene assigned. Closed in the default model.
- cholesterol [lysosome] ⇌ cholesterol [mitochondria]. MAR05046, encoded by STARD3.
- cholesterol [cytosol] ⇌ cholesterol [lysosome]. MAR01917, encoded by HDLBP or NPC1.
- cholesterol [lysosome] → cholesterol [endoplasmic reticulum]. MAR05045, no gene assigned. Closed in the default model.
- cholesterol [cytosol] ⇌ cholesterol [endoplasmic reticulum]. MAR01530, no gene assigned.
- cholesterol [endoplasmic reticulum] → cholesterol [mitochondria]. Cholesterol Intracellular Transport, no gene assigned. PMID 12370263, 12770731. Closed in the default model.
- ATP [endoplasmic reticulum] + cholesterol [endoplasmic reticulum] + H2O [endoplasmic reticulum] → ADP [endoplasmic reticulum] + cholesterol [extracellular] + H+ [endoplasmic reticulum] + Pi [endoplasmic reticulum]. ATP-Binding Cassette (ABC) Tcdb:3.A.1.204.5, encoded by ABCG5 and ABCG8. PMID 15209530. Closed in the default model.
- cholesterol [cytosol] ⇌ cholesterol [Golgi apparatus]. MAR01916, encoded by HDLBP or NPC1.
- ATP [cytosol] + cholesterol [Golgi apparatus] + H2O [cytosol] → ADP [cytosol] + cholesterol [cytosol] + H+ [cytosol] + Pi [cytosol]. MAR08661, encoded by ABCA1.
- fructose [cytosol] ⇌ fructose [extracellular]. MAR04321, encoded by SLC2A9 or SLC2A11 or SLC2A8 or SLC2A5 or SLC2A2 or SLC2A7. PMID 12750891.
- fructose [extracellular] + Na+ [extracellular] → fructose [cytosol] + Na+ [cytosol]. MAR08872, encoded by SLC5A9. Closed in the default model.
- adenosine [cytosol] + inosine [extracellular] → adenosine [extracellular] + inosine [cytosol]. MAR04844 (EC 2.3.1.85), encoded by FASN. PMID 1550832, 8438778. Closed in the default model.
- adenosine [extracellular] + Na+ [extracellular] → adenosine [cytosol] + Na+ [cytosol]. MAR04845, encoded by SLC28A2 or SLC28A1 or SLC28A3. PMID 12856181, 10772724. Closed in the default model.
- adenosine [cytosol] → adenosine [extracellular]. MAR05032, encoded by SLC29A1 or SLC29A4 or SLC29A2. PMID 12838422, 12006583, 14747464, 16595656, 17187757, 17279066, 7479738. Closed in the default model.
- adenosine [extracellular] + 2 Na+ [extracellular] → adenosine [cytosol] + 2 Na+ [cytosol]. MAR06355, encoded by SLC28A3. PMID 12856181. Closed in the default model.
- adenosine [cytosol] ⇌ adenosine [mitochondria]. MAR05031, encoded by SLC29A1. PMID 12838422, 12006583, 14747464, 16595656, 17187757, 17279066, 7479738.
- adenosine [cytosol] ⇌ adenosine [lysosome]. MAR07714, encoded by SLC29A3.
- adenosine [extracellular] + H+ [extracellular] → adenosine [cytosol] + H+ [cytosol]. Adenosine Transport Cnt3, encoded by SLC29A4 or SLC28A3. Closed in the default model.
- inosine [cytosol] → inosine [extracellular]. MAR05042, encoded by SLC29A1 or SLC29A2. PMID 12838422, 12006583, 14747464, 16595656, 17187757, 17279066, 7479738. Closed in the default model.
- inosine [extracellular] + Na+ [extracellular] → inosine [cytosol] + Na+ [cytosol]. MAR06353, encoded by SLC28A2 or SLC28A3. PMID 12856181, 10772724. Closed in the default model.
- inosine [extracellular] + 2 Na+ [extracellular] → inosine [cytosol] + 2 Na+ [cytosol]. MAR06357, encoded by SLC28A3. PMID 12856181. Closed in the default model.
- H+ [extracellular] + inosine [extracellular] → H+ [cytosol] + inosine [cytosol]. Inosine Transport in via Proton Symport, Reversible, encoded by SLC28A3. Closed in the default model.
- inositol [cytosol] ⇌ inositol [extracellular]. MAR04861, encoded by SLC2A13. PMID 10785372, 1313850, 1992775, 3085711, 7822436, 8240303.
- inositol [extracellular] + Na+ [extracellular] → inositol [cytosol] + Na+ [cytosol]. MAR08911, encoded by SLC5A3.
- inositol [cytosol] → inositol [endoplasmic reticulum]. MAR04860, no gene assigned. PMID 10785372, 1313850, 1992775, 3085711, 7822436, 8240303.
- inositol [extracellular] + 2 Na+ [extracellular] → inositol [cytosol] + 2 Na+ [cytosol]. MAR08912, encoded by SLC5A11 or SLC5A3.
- H+ [extracellular] + inositol [extracellular] → H+ [cytosol] + inositol [cytosol]. MAR09611, encoded by SLC2A13.
- ribose [cytosol] ⇌ ribose [extracellular]. MAR04958, no gene assigned. PMID 15234337.
- H+ [extracellular] + ribose [extracellular] → H+ [cytosol] + ribose [cytosol]. Ribose Transport in via Proton Symporter, no gene assigned. PMID 15234337. Closed in the default model.
- Na+ [extracellular] + thymidine [extracellular] → Na+ [cytosol] + thymidine [cytosol]. MAR04983, encoded by SLC28A1. PMID 12856181, 10772724. Closed in the default model.
- thymidine [cytosol] → thymidine [extracellular]. MAR05034, encoded by SLC29A1 or SLC29A2. PMID 12838422, 12006583, 14747464, 16595656, 17187757, 17279066, 7479738. Closed in the default model.
- 2 Na+ [extracellular] + thymidine [extracellular] → 2 Na+ [cytosol] + thymidine [cytosol]. MAR06356, encoded by SLC28A3. PMID 12856181. Closed in the default model.
- thymidine [cytosol] ⇌ thymidine [mitochondria]. MAR05033, encoded by SLC29A1. PMID 12838422, 12006583, 14747464, 16595656, 17187757, 17279066, 7479738.
- thymidine [cytosol] ⇌ thymidine [lysosome]. MAR07726, encoded by SLC29A3.
- H+ [extracellular] + thymidine [extracellular] ⇌ H+ [cytosol] + thymidine [cytosol]. Thymidine Transport in via Proton Symport Reversible, encoded by SLC28A3.
- nicotinate [cytosol] → nicotinate [extracellular]. MAR04989, no gene assigned. PMID 17928533. Closed in the default model.
- H+ [extracellular] + nicotinate [extracellular] → H+ [cytosol] + nicotinate [cytosol]. Transport of Nicotinate, encoded by SLC22A13. PMID 18411268, 15728713. Closed in the default model.
- Na+ [extracellular] + nicotinate [extracellular] ⇌ Na+ [cytosol] + nicotinate [cytosol]. Nicotinate Transport by Smct1, encoded by SLC5A8.
- creatine [cytosol] ⇌ creatine [extracellular]. MAR04992, encoded by SLC6A8. PMID 11165387, 12110547, 12145274, 15918910, 3896131, 9386672.
- creatine [extracellular] + 2 Na+ [extracellular] → creatine [cytosol] + 2 Na+ [cytosol]. MAR08429, encoded by SLC6A8.
- creatine [cytosol] → creatine [mitochondria]. MAR08428, no gene assigned. Closed in the default model.
- cytidine [cytosol] → cytidine [extracellular]. MAR05003, encoded by SLC29A1 or SLC29A2. PMID 12838422, 12006583, 14747464, 16595656, 17187757, 17279066, 7479738. Closed in the default model.
- cytidine [extracellular] + Na+ [extracellular] → cytidine [cytosol] + Na+ [cytosol]. MAR05038, encoded by SLC28A1. PMID 12856181, 10772724. Closed in the default model.
- cytidine [cytosol] ⇌ cytidine [mitochondria]. MAR07723, encoded by SLC29A1.
- cytidine [cytosol] → cytidine [nucleus]. MAR08447, no gene assigned. Closed in the default model.
- cytidine [cytosol] ⇌ cytidine [lysosome]. MAR07722, encoded by SLC29A3.
- cytidine [extracellular] + H+ [extracellular] ⇌ cytidine [cytosol] + H+ [cytosol]. Cytidine Transport in via Proton Symport, Reversible, encoded by SLC28A3.
- cytidine [extracellular] + 2 Na+ [extracellular] → cytidine [cytosol] + 2 Na+ [cytosol]. MAR06361, encoded by SLC28A3. PMID 12856181. Closed in the default model.
- deoxyuridine [cytosol] ⇌ deoxyuridine [extracellular]. MAR05008, encoded by SLC29A1 or SLC29A2. PMID 12838422, 12006583, 14747464, 16595656, 17187757, 17279066, 7479738.
- deoxyuridine [extracellular] + Na+ [extracellular] → deoxyuridine [cytosol] + Na+ [cytosol]. MAR06352, encoded by SLC28A2 or SLC28A1 or SLC28A3. PMID 12856181, 10772724. Closed in the default model.
- deoxyuridine [cytosol] → deoxyuridine [nucleus]. MAR08868, no gene assigned. Closed in the default model.
- deoxyuridine [extracellular] + 2 Na+ [extracellular] → deoxyuridine [cytosol] + 2 Na+ [cytosol]. MAR06362, encoded by SLC28A3. PMID 12856181. Closed in the default model.
- spermine [cytosol] ⇌ spermine [extracellular]. MAR05013, encoded by SLC22A1. PMID 1526979.
- H+ [cytosol] + spermine [extracellular] → H+ [extracellular] + spermine [cytosol]. Spermine Transport via Proton Antiport, no gene assigned. PMID 21749716. Closed in the default model.
- ascorbate [extracellular] + Na+ [extracellular] → ascorbate [cytosol] + Na+ [cytosol]. MAR05021, encoded by SLC23A2 or SLC23A1. PMID 14977409. Closed in the default model.
- ascorbate [cytosol] → ascorbate [extracellular]. MAR08618, no gene assigned. Closed in the default model.
- ascorbate [extracellular] + 2 Na+ [extracellular] → ascorbate [cytosol] + 2 Na+ [cytosol]. MAR06275, encoded by SLC23A2 or SLC23A1. PMID 12845532. Closed in the default model.
- ascorbate [extracellular] + ATP [cytosol] + H2O [cytosol] + 2 Na+ [extracellular] → ADP [cytosol] + ascorbate [cytosol] + H+ [cytosol] + 2 Na+ [cytosol] + Pi [cytosol]. Transport of L-Ascorbate by Svct1 Or Svct2 Transporter, encoded by SLC23A2 or SLC23A1. PMID 18094143, 11396616, 17222174. Closed in the default model.
- uridine [cytosol] → uridine [extracellular]. MAR05035, encoded by SLC29A1 or SLC29A2. PMID 12838422, 12006583, 14747464, 16595656, 17187757, 17279066, 7479738. Closed in the default model.
- Na+ [extracellular] + uridine [extracellular] → Na+ [cytosol] + uridine [cytosol]. MAR06351, encoded by SLC28A2 or SLC28A1. PMID 12856181, 10772724. Closed in the default model.
- uridine [cytosol] ⇌ uridine [mitochondria]. MAR07719, encoded by SLC29A1.
- uridine [cytosol] → uridine [nucleus]. MAR08862, no gene assigned. Closed in the default model.
- uridine [cytosol] ⇌ uridine [lysosome]. MAR07718, encoded by SLC29A3.
- 2 Na+ [extracellular] + uridine [extracellular] → 2 Na+ [cytosol] + uridine [cytosol]. MAR06358, encoded by SLC28A3. PMID 12856181. Closed in the default model.
- H+ [extracellular] + uridine [extracellular] → H+ [cytosol] + uridine [cytosol]. Uridine Transport in via Proton Symport Reversible, encoded by SLC28A3. Closed in the default model.
- deoxyadenosine [extracellular] + Na+ [extracellular] → deoxyadenosine [cytosol] + Na+ [cytosol]. MAR05039, encoded by SLC28A1. PMID 12856181, 10772724. Closed in the default model.
- deoxyadenosine [cytosol] ⇌ deoxyadenosine [extracellular]. MAR06367, encoded by SLC29A1 or SLC29A2. PMID 12838422, 12006583, 14747464, 16595656, 17187757, 17279066, 7479738.
- deoxyadenosine [extracellular] + 2 Na+ [extracellular] → deoxyadenosine [cytosol] + 2 Na+ [cytosol]. MAR06363, encoded by SLC28A3. PMID 12856181. Closed in the default model.
- deoxycytidine [extracellular] + Na+ [extracellular] → deoxycytidine [cytosol] + Na+ [cytosol]. MAR05040, encoded by SLC28A1. PMID 12856181, 10772724. Closed in the default model.
- deoxycytidine [cytosol] ⇌ deoxycytidine [extracellular]. MAR06368, encoded by SLC29A1 or SLC29A2. PMID 12838422, 12006583, 14747464, 16595656, 17187757, 17279066, 7479738.
- deoxycytidine [extracellular] + 2 Na+ [extracellular] → deoxycytidine [cytosol] + 2 Na+ [cytosol]. MAR06364, encoded by SLC28A3. PMID 12856181. Closed in the default model.
- deoxycytidine [cytosol] ⇌ deoxycytidine [mitochondria]. MAR08475, encoded by SLC29A1 or SLC29A2. PMID 12838422, 12006583, 14747464, 16595656, 17187757, 17279066, 7479738.
- deoxycytidine [cytosol] ⇌ deoxycytidine [nucleus]. MAR08476, encoded by SLC29A1 or SLC29A2. PMID 12838422, 12006583, 14747464, 16595656, 17187757, 17279066, 7479738.
- deoxyguanosine [extracellular] + Na+ [extracellular] → deoxyguanosine [cytosol] + Na+ [cytosol]. MAR05041, encoded by SLC28A2. PMID 12856181, 10772724. Closed in the default model.
- deoxyguanosine [cytosol] → deoxyguanosine [extracellular]. MAR06366, encoded by SLC29A1 or SLC29A2. PMID 12838422, 12006583, 14747464, 16595656, 17187757, 17279066, 7479738. Closed in the default model.
- deoxyguanosine [extracellular] + 2 Na+ [extracellular] → deoxyguanosine [cytosol] + 2 Na+ [cytosol]. MAR06359, encoded by SLC28A3. PMID 12856181. Closed in the default model.
- deoxyguanosine [cytosol] → deoxyguanosine [mitochondria]. MAR04997, encoded by SLC29A1 or SLC29A2. PMID 12006583, 16595656, 17187757, 3566277.
- ATP [cytosol] + H2O [cytosol] + S-glutathionyl-2-4-dinitrobenzene [cytosol] → ADP [cytosol] + H+ [cytosol] + Pi [cytosol] + S-glutathionyl-2-4-dinitrobenzene [extracellular]. MAR05444, encoded by ABCC5.
- ATP [cytosol] + H2O [cytosol] + S-glutathionyl-ethacrynic acid [cytosol] → ADP [cytosol] + H+ [cytosol] + Pi [cytosol] + S-glutathionyl-ethacrynic acid [extracellular]. MAR05445, encoded by ABCC5.
- Fe2+ [extracellular] + H+ [extracellular] → Fe2+ [cytosol] + H+ [cytosol]. MAR05987, encoded by SLC11A1 or SLC11A2 or SLC40A1. PMID 14530970.
- Fe2+ [cytosol] → Fe2+ [extracellular]. MAR09197, encoded by SLC40A1.
- Fe2+ [cytosol] → Fe2+ [mitochondria]. MAR05420, encoded by SLC25A37 or SLC25A28.
- Fe2+ [cytosol] + H+ [inner mitochondria] → Fe2+ [mitochondria] + H+ [mitochondria]. Transport of Iron (Fe2+), Mitochondrial, no gene assigned. PMID 10383398, 12755454. Closed in the default model.
- H+ [extracellular] + zinc [extracellular] → H+ [cytosol] + zinc [cytosol]. MAR05989, encoded by SLC7A6 or SLC39A14 or SLC11A2 or SLC39A8 or SLC39A5 or SLC39A6 or SLC39A3 or SLC39A1 or SLC39A4 or SLC39A2 or SLC39A10. PMID 14530970. Closed in the default model.
- zinc [cytosol] → zinc [extracellular]. MAR06370, encoded by SLC30A1. PMID 12748859. Closed in the default model.
- H+ [extracellular] + thiamin [extracellular] → H+ [cytosol] + thiamin [cytosol]. MAR06059, encoded by SLC19A2 or SLC19A3. PMID 14770311.
- ATP [cytosol] + H2O [cytosol] + thiamin [cytosol] → ADP [cytosol] + H+ [cytosol] + Pi [cytosol] + thiamin [extracellular]. Transport of Thiamine, no gene assigned. PMID 10964259, 8254515. Closed in the default model.
- thiamin [extracellular] → thiamin [cytosol]. Thiamine Transprot (Passive - Red Blood Cell), no gene assigned. PMID 21749716. Closed in the default model.
- H+ [cytosol] + thiamin [extracellular] → H+ [extracellular] + thiamin [cytosol]. Thiamine Transport in via Proton Antiport, encoded by SLC19A2 or SLC19A3. Closed in the default model.
- bilirubin [extracellular] + HCO3- [cytosol] + S-glutathionyl-2-4-dinitrobenzene [cytosol] → bilirubin [cytosol] + HCO3- [extracellular] + S-glutathionyl-2-4-dinitrobenzene [extracellular]. MAR06109, encoded by SLCO1A2 and SLCO1B3. PMID 14579113, 11076396. Closed in the default model.
- bilirubin [extracellular] + HCO3- [cytosol] + S-glutathionyl-ethacrynic acid [cytosol] → bilirubin [cytosol] + HCO3- [extracellular] + S-glutathionyl-ethacrynic acid [extracellular]. MAR06110, encoded by SLCO1A2 and SLCO1B3. PMID 14579113, 11076396. Closed in the default model.
- HCO3- [cytosol] + prostaglandin D2 [extracellular] + S-glutathionyl-2-4-dinitrobenzene [cytosol] → HCO3- [extracellular] + prostaglandin D2 [cytosol] + S-glutathionyl-2-4-dinitrobenzene [extracellular]. MAR06185, encoded by SLCO1B1. PMID 14579113, 11076396. Closed in the default model.
- HCO3- [cytosol] + prostaglandin F2alpha [extracellular] + S-glutathionyl-2-4-dinitrobenzene [cytosol] → HCO3- [extracellular] + prostaglandin F2alpha [cytosol] + S-glutathionyl-2-4-dinitrobenzene [extracellular]. MAR06200, encoded by SLCO1B1. PMID 14579113, 11076396. Closed in the default model.
- deoxyinosine [extracellular] + Na+ [extracellular] → deoxyinosine [cytosol] + Na+ [cytosol]. MAR06354, encoded by SLC28A2 or SLC28A3. PMID 12856181, 10772724. Closed in the default model.
- deoxyinosine [cytosol] → deoxyinosine [extracellular]. MAR06369, encoded by SLC29A1 or SLC29A2. PMID 12838422, 12006583, 14747464, 16595656, 17187757, 17279066, 7479738. Closed in the default model.
- deoxyinosine [extracellular] + 2 Na+ [extracellular] → deoxyinosine [cytosol] + 2 Na+ [cytosol]. MAR06365, encoded by SLC28A3. PMID 12856181. Closed in the default model.
- nitrite [cytosol] ⇌ nitrite [extracellular]. MAR06991, no gene assigned.
- H+ [extracellular] + nitrite [extracellular] → H+ [cytosol] + nitrite [cytosol]. Nitrite Dioxide Transport, Assumed Diffusion, no gene assigned. Closed in the default model.
- ATP [cytosol] + 2 Ca2+ [cytosol] + H2O [cytosol] → ADP [cytosol] + 2 Ca2+ [extracellular] + H+ [cytosol] + Pi [cytosol]. MAR07629 (EC 3.6.3.8), encoded by ATP2C1 or ATP2B4 or ATP2C2 or ATP2B3 or ATP2B1 or ATP2A3 or ATP2B2 or ATP2A2 or ATP2A1. Closed in the default model.
- Ca2+ [extracellular] + 4 Na+ [cytosol] + NH4+ [extracellular] ⇌ Ca2+ [cytosol] + 4 Na+ [extracellular] + NH4+ [cytosol]. Na+/Ca2+-NH4+ Antiport, encoded by SLC24A1 or SLC24A2. PMID 10484410, 10662833, 11294880, 12379639, 14770312, 9478004.
- Ca2+ [cytosol] + 3 Na+ [extracellular] → Ca2+ [extracellular] + 3 Na+ [cytosol]. MAR07630, encoded by SLC8A3 or SLC8A2 or SLC8A1. Closed in the default model.
- Ca2+ [extracellular] ⇌ Ca2+ [cytosol]. Calcium (Ca+2) Transport via Diffusion (Extracellular to Cytosol), no gene assigned. PMID 21749716.
- Ca2+ [cytosol] + K+ [cytosol] + 4 Na+ [extracellular] → Ca2+ [extracellular] + K+ [extracellular] + 4 Na+ [cytosol]. MAR07631, encoded by SLC24A1 or SLC24A4 or SLC24A2 or SLC24A3 or SLC24A5. Closed in the default model.
- Ca2+ [cytosol] + 4 Na+ [extracellular] + NH3 [cytosol] → Ca2+ [extracellular] + 4 Na+ [cytosol] + NH3 [extracellular]. MAR07632, encoded by SLC24A1 or SLC24A2.
- ATP [cytosol] + Ca2+ [cytosol] + H2O [cytosol] → ADP [cytosol] + Ca2+ [extracellular] + H+ [extracellular] + Pi [cytosol]. Ca ATPase (EC 3.6.3.6), encoded by ATP2B4 or ATP2B3 or ATP2B1 or ATP2B2. PMID 7876199, 8396145. Closed in the default model.
- Ca2+ [cytosol] + H+ [extracellular] + homocarnosine [cytosol] → Ca2+ [extracellular] + H+ [cytosol] + homocarnosine [extracellular]. Transport of Homocarnosine, no gene assigned. PMID 24514908. Closed in the default model.
- D-aspartate [extracellular] + H+ [extracellular] + K+ [cytosol] + 3 Na+ [extracellular] → D-aspartate [cytosol] + H+ [cytosol] + K+ [extracellular] + 3 Na+ [cytosol]. MAR07639, encoded by SLC1A3 or SLC1A6 or SLC1A1 or SLC1A2 or SLC1A7. Closed in the default model.
- D-aspartate [cytosol] ⇌ D-aspartate [peroxisome]. MAR07640, no gene assigned.
- D-aspartate [cytosol] ⇌ D-aspartate [extracellular]. D-Aspartate Transport, Extracellular, no gene assigned.
- ATP [cytosol] + estradiol-17beta 3-glucuronide [cytosol] + H2O [cytosol] → ADP [cytosol] + estradiol-17beta 3-glucuronide [extracellular] + H+ [cytosol] + Pi [cytosol]. MAR07650, encoded by ABCC4.
- estradiol-17beta 3-glucuronide [extracellular] + HCO3- [cytosol] → estradiol-17beta 3-glucuronide [cytosol] + HCO3- [extracellular]. MAR07651, encoded by SLCO1A2 or SLCO4A1 or SLCO1B3 or SLCO1B1 or SLCO1C1. Closed in the default model.
- estradiol-17beta 3-glucuronide [cytosol] ⇌ estradiol-17beta 3-glucuronide [endoplasmic reticulum]. MAR07649, encoded by SLCO1A2 or SLCO4A1 or SLCO1B3 or SLCO1B1 or SLCO1C1.
- ATP [cytosol] + estradiol-17beta 3-glucuronide [extracellular] + H2O [cytosol] → ADP [cytosol] + estradiol-17beta 3-glucuronide [cytosol] + H+ [cytosol] + Pi [cytosol]. 17Beta-Estradiol 3-Glucosiduronic Acid Transport by ABCa8, encoded by ABCA8.
- biotin [extracellular] + H+ [extracellular] → biotin [cytosol] + H+ [cytosol]. MAR07666, encoded by SLC16A1.
- biotin [cytosol] ⇌ biotin [nucleus]. MAR07665, no gene assigned.
- biotin [cytosol] → biotin [extracellular]. Release of Biotin Across the Basolatral Membrane, no gene assigned. PMID 1953660, 21749321.
- ATP [cytosol] + biotin [extracellular] + H2O [cytosol] + 2 Na+ [extracellular] → ADP [cytosol] + biotin [cytosol] + H+ [cytosol] + 2 Na+ [cytosol] + Pi [cytosol]. MAR07667, encoded by SLC5A6.
- biotin [extracellular] + 2 Na+ [extracellular] → biotin [cytosol] + 2 Na+ [cytosol]. MAR09609, encoded by SLC5A6.
- ATP [cytosol] + biotin [extracellular] + H2O [cytosol] + Na+ [extracellular] → ADP [cytosol] + biotin [cytosol] + H+ [cytosol] + Na+ [cytosol] + Pi [cytosol]. Biotin Transport via Sodium Symport, encoded by SLC5A6. PMID 10329687, 10334869, 12646417, 15561972, 9516450.
- biotin [extracellular] + H+ [cytosol] → biotin [cytosol] + H+ [extracellular]. Biotin Uptake (Antiport), encoded by SLC19A3. PMID 14770311, 15623830. Closed in the default model.
- vitamin D3 [cytosol] → vitamin D3 [extracellular]. MAR08015, no gene assigned.
- 2 HCO3- [cytosol] + Na+ [cytosol] → 2 HCO3- [extracellular] + Na+ [extracellular]. MAR08076, encoded by SLC4A7 or SLC4A4 or SLC4A9 or SLC4A5. Closed in the default model.
- 3 HCO3- [cytosol] + Na+ [cytosol] → 3 HCO3- [extracellular] + Na+ [extracellular]. MAR08077, encoded by SLC4A7 or SLC4A4 or SLC4A9 or SLC4A5. Closed in the default model.
- acetone [extracellular] + H+ [extracellular] → acetone [cytosol] + H+ [cytosol]. MAR08364, encoded by SLC16A7 or SLC16A3 or SLC16A1.
- acetone [cytosol] + H+ [inner mitochondria] → acetone [mitochondria] + H+ [mitochondria]. MAR08365, encoded by SLC16A1.
- acetone [mitochondria] → acetone [extracellular]. Free Diffusion, no gene assigned. PMID 4358819.
- bilirubin [extracellular] + HCO3- [cytosol] → bilirubin [cytosol] + HCO3- [extracellular]. MAR08635, encoded by SLCO1B1. Closed in the default model.
- 2 ATP [cytosol] + 2 H2O [cytosol] + 3 L-metanephrine [cytosol] → 2 ADP [cytosol] + 2 H+ [cytosol] + 3 L-metanephrine [extracellular] + 2 Pi [cytosol]. MAR08922, no gene assigned.
- L-metanephrine [extracellular] → L-metanephrine [cytosol]. Transport of Metanephrine, no gene assigned. PMID 24870542. Closed in the default model.
- ATP [cytosol] + H2O [cytosol] + L-metanephrine [cytosol] → ADP [cytosol] + H+ [cytosol] + L-metanephrine [extracellular] + Pi [cytosol]. Metanephrine Secretion via Secretory Vesicle (ATP Driven) (EC 1.1.1.37), no gene assigned. Closed in the default model.
- ATP [cytosol] + H2O [cytosol] + phylloquinone [extracellular] → ADP [cytosol] + H+ [cytosol] + phylloquinone [cytosol] + Pi [cytosol]. MAR08923, no gene assigned. Closed in the default model.
- phylloquinone [cytosol] → phylloquinone [extracellular]. Transport of Vitamin K into Lymph, no gene assigned. PMID 18841274. Closed in the default model.
- D-proline [extracellular] + H+ [extracellular] → D-proline [cytosol] + H+ [cytosol]. MAR08929, encoded by SLC36A1. Closed in the default model.
- D-proline [cytosol] → D-proline [extracellular]. D-Proline Transport, Extracellular, no gene assigned. Closed in the default model.
- HCO3- [cytosol] + prostaglandin D2 [extracellular] → HCO3- [extracellular] + prostaglandin D2 [cytosol]. MAR08932, encoded by SLCO2A1. Closed in the default model.
- etiocholanolone [cytosol] ⇌ etiocholanolone [extracellular]. MAR09178, no gene assigned.
- D-ornithine [cytosol] ⇌ D-ornithine [extracellular]. MAR09180, no gene assigned.
- creatinine [cytosol] ⇌ creatinine [extracellular]. MAR09195, encoded by SLC22A2.
- creatinine [extracellular] + H+ [extracellular] → creatinine [cytosol] + H+ [cytosol]. MAR09619, encoded by SLC47A1 or SLC47A2. Closed in the default model.
- coproporphyrin I [cytosol] ⇌ coproporphyrin I [extracellular]. MAR09649, no gene assigned.
- coproporphyrin I [extracellular] + HCO3- [cytosol] → coproporphyrin I [cytosol] + HCO3- [extracellular]. Transport by OATP1B Carriers into Extracellular Space, encoded by SLCO1B3 or SLCO1B1. PMID 26383540. Closed in the default model.
- ATP [cytosol] + coproporphyrin I [cytosol] + H2O [cytosol] → ADP [cytosol] + coproporphyrin I [extracellular] + H+ [cytosol] + Pi [cytosol]. Transport by Atb Binding Cassette Transporter ABCc2 into Extracellular Space (EC 3.6.3.44), encoded by ABCC2. PMID 19656454. Closed in the default model.
- coproporphyrin III [cytosol] ⇌ coproporphyrin III [extracellular]. MAR09650, no gene assigned.
- coproporphyrin III [extracellular] + HCO3- [cytosol] → coproporphyrin III [cytosol] + HCO3- [extracellular]. Transport by OATP1B Carriers into Extracellular Space (EC 3.6.3.44), encoded by SLCO1B3 or SLCO1B1 or SLCO2B1. PMID 26383540. Closed in the default model.
- ATP [cytosol] + coproporphyrin III [cytosol] + H2O [cytosol] → ADP [cytosol] + coproporphyrin III [extracellular] + H+ [cytosol] + Pi [cytosol]. Transport by Atb Binding Cassette Transporter ABCc2 into Extracellular Space, encoded by ABCC2 or ABCB6. PMID 19656454, 25573285. Closed in the default model.
- vitamin D3 [cytosol] + H+ [inner mitochondria] → H+ [mitochondria] + vitamin D3 [mitochondria]. MAR02116, encoded by FOSL1. Closed in the default model.
- vitamin D3 [mitochondria] → vitamin D3 [cytosol]. Vitamin D3 Transport from Mitochondria, no gene assigned. Closed in the default model.
- vitamin D3 [cytosol] → vitamin D3 [mitochondria]. Vitamin D3 Transport in Mitochondria, no gene assigned. Closed in the default model.